Cysteine Metabolism in Alistipes senegalensis JC50
Subsystem of EMBL GEMs Alistipes senegalensis JC50, a genome-scale metabolic model of Alistipes senegalensis JC50. It holds 11 reactions and 11 genes.
The model file names no subsystems; reactions are grouped by the subsystem or pathway that their identifiers have in BiGG, VMH, KEGG or MetaCyc, so a group may be only a fragment of its pathway.

1. Alanyl aminopeptidase (cys-gly) (AMPTASECG), EC 3.4.13.18
   Cys-Gly + H2O → L-Cysteine + Glycine  (cytosol)
   Genes: WP_019149937.1

2. Cysteine synthase  Thiosulfate (AHSERL4), EC 2.5.1.47, 2.5.1.49, 4.2.99.8
   O-Acetyl-L-serine + Reduced thioredoxin + Thiosulfate ⇌ Acetate + L-Cysteine + H+ + Sulfite + Oxidized thioredoxin  (cytosol)
   Genes: WP_019151314.1

3. Cysteine transaminase (CYSTA), EC 2.6.1.3
   2-Oxoglutarate + L-Cysteine ⇌ L-Glutamate + Mercaptopyruvate  (cytosol)
   Genes: EXC72_RS00555 [WP_019150392_1]

4. Sulfate adenyltransferase (SADT2), EC 2.7.7.4
   ATP + GTP + H2O + Sulfate → Adenosine 5'-phosphosulfate + GDP + Phosphate + Diphosphate  (cytosol)
   Genes: tuf [WP_019149407_1]

5. Adenylyl-sulfate kinase (ADSK), EC 2.7.1.25
   Adenosine 5'-phosphosulfate + ATP → ADP + H+ + 3'-Phosphoadenylyl sulfate  (cytosol)
   Genes: WP_019150227.1

6. Phosphoadenylyl-sulfate reductase (thioredoxin) (PAPSR), EC 1.8.4.8
   3'-Phosphoadenylyl sulfate + Reduced thioredoxin → 2 H+ + Adenosine 3',5'-bisphosphate + Sulfite + Oxidized thioredoxin  (cytosol)
   Genes: trxA [WP_019150356_1] or WP_019150422.1

7. 3',5'-bisphosphate nucleotidase (BPNT), EC 3.1.3.7
   H2O + Adenosine 3',5'-bisphosphate → AMP + Phosphate  (cytosol)
   Genes: WP_026076594.1

8. Serine O-acetyltransferase (SERAT), EC 2.3.1.30
   Acetyl-CoA + L-Serine ⇌ O-Acetyl-L-serine + CoA  (cytosol)
   Genes: WP_019151313.1 or WP_083870961.1

9. Cysteine synthase (CYSS), EC 2.5.1.65
   O-Acetyl-L-serine + Hydrogen sulfide → Acetate + L-Cysteine + H+  (cytosol)
   Genes: WP_019151314.1 or WP_019151318.1

10. Cysteine synthase (CYSS_2), EC 2.5.1.47, 2.5.1.65
   O-Acetyl-L-serine + Hydrogen sulfide → Acetate + L-Cysteine  (cytosol)
   Genes: WP_019151314.1

11. O-acetyl-L-serine sulfhydrylase (SLCYSS), EC 2.5.1.47
   O-Acetyl-L-serine + Thiosulfate → Acetate + S-Sulfo-L-cysteine  (cytosol)
   Genes: WP_019151314.1